Metabolic pathways - Croceicoccus naphthovorans (part 3 of 7)
KEGG pathway cna01100
Organism: Croceicoccus naphthovorans (Prokaryotes > Bacteria > Alphaproteobacteria > Croceicoccus)
Derived from the reference map by orthology, which does not show that the pathway is active here.
Only part of this genome's gene assignments is listed here.

## Biotin biosynthesis, pimeloyl-ACP/CoA => biotin (module M00123, complete in this genome)
Step 3: 8-Amino-7-oxononanoate <=> 7,8-Diaminononanoate. S-Adenosyl-L-methionine + 8-Amino-7-oxononanoate <=> S-Adenosyl-4-methylthio-2-oxobutanoate + 7,8-Diaminononanoate (R03231, EC 2.6.1.62). Catalysed by adenosylmethionine---8-amino-7-oxononanoate aminotransferase: AB433_13305.
Step 4: 7,8-Diaminononanoate <=> Dethiobiotin. ATP + 7,8-Diaminononanoate + CO2 <=> ADP + Orthophosphate + Dethiobiotin (R03182, EC 6.3.3.3). Catalysed by dethiobiotin synthetase: AB433_13310.
Step 5: Dethiobiotin <=> Biotin. Dethiobiotin + Sulfur donor + 2 S-Adenosyl-L-methionine + 2 e- + 2 H+ <=> Biotin + 2 L-Methionine + 2 5'-Deoxyadenosine (R01078, EC 2.8.1.6). Catalysed by biotin synthase: AB433_13300.

## Molybdenum cofactor biosynthesis, GTP => molybdenum cofactor (module M00880, complete in this genome)
Step 1: GTP <=> (8S)-3',8-Cyclo-7,8-dihydroguanosine 5'-triphosphate. GTP + S-Adenosyl-L-methionine + Reduced acceptor <=> (8S)-3',8-Cyclo-7,8-dihydroguanosine 5'-triphosphate + 5'-Deoxyadenosine + L-Methionine + Acceptor (R09394, EC 4.1.99.22). Catalysed by GTP 3',8-cyclase: AB433_12165.
Step 2: (8S)-3',8-Cyclo-7,8-dihydroguanosine 5'-triphosphate <=> Precursor Z. (8S)-3',8-Cyclo-7,8-dihydroguanosine 5'-triphosphate + H2O <=> Precursor Z + Diphosphate (R11372, EC 4.6.1.17). Catalysed by cyclic pyranopterin monophosphate synthase: moaC (AB433_08200).
Step 3: Precursor Z <=> Molybdopterin. Precursor Z + 2 Thiocarboxy-[sulfur-carrier protein] <=> Molybdopterin + 2 Sulfur-carrier protein (R09395, EC 2.8.1.12). Catalysed by molybdopterin synthase catalytic subunit: AB433_12155.
Step 4: Molybdopterin <=> Adenylated molybdopterin. ATP + Molybdopterin <=> Diphosphate + Adenylated molybdopterin (R09726, EC 2.7.7.75). Catalysed by molybdopterin adenylyltransferase: AB433_11520.
Step 5: Adenylated molybdopterin <=> Molybdoenzyme molybdenum cofactor. Adenylated molybdopterin + Molybdate <=> Molybdoenzyme molybdenum cofactor + AMP + H2O (R09735, EC 2.10.1.1). Catalysed by molybdopterin molybdotransferase: AB433_08195.

## Adenine ribonucleotide biosynthesis, IMP => ADP,ATP (module M00049, complete in this genome)
Step 1: IMP <=> N6-(1,2-Dicarboxyethyl)-AMP. GTP + IMP + L-Aspartate <=> GDP + Orthophosphate + N6-(1,2-Dicarboxyethyl)-AMP (R01135, EC 6.3.4.4). Catalysed by adenylosuccinate synthase: AB433_04165.
Step 2: N6-(1,2-Dicarboxyethyl)-AMP <=> AMP. N6-(1,2-Dicarboxyethyl)-AMP <=> Fumarate + AMP (R01083, EC 4.3.2.2). Catalysed by adenylosuccinate lyase: AB433_06250.
Step 3: AMP <=> ADP. ATP + AMP <=> 2 ADP (R00127, EC 2.7.4.3). Catalysed by adenylate kinase: AB433_05845.
Step 4: ADP <=> ATP. ATP + NDP <=> ADP + Nucleoside triphosphate (R00331, EC 2.7.4.6). Catalysed by nucleoside-diphosphate kinase: ndk.

## Entner-Doudoroff pathway, glucose-6P => glyceraldehyde-3P + pyruvate (module M00008, complete in this genome)
Step 1: beta-D-Glucose 6-phosphate <=> D-Glucono-1,5-lactone 6-phosphate. beta-D-Glucose 6-phosphate + NADP+ <=> D-Glucono-1,5-lactone 6-phosphate + NADPH + H+ (R02736, EC 1.1.1.363, 1.1.1.49). Catalysed by glucose-6-phosphate 1-dehydrogenase: AB433_02925.
Step 2: D-Glucono-1,5-lactone 6-phosphate <=> 6-Phospho-D-gluconate. D-Glucono-1,5-lactone 6-phosphate + H2O <=> 6-Phospho-D-gluconate (R02035, EC 3.1.1.31). Catalysed by 6-phosphogluconolactonase: AB433_05240.
Step 3: 6-Phospho-D-gluconate <=> 2-Dehydro-3-deoxy-6-phospho-D-gluconate. 6-Phospho-D-gluconate <=> 2-Dehydro-3-deoxy-6-phospho-D-gluconate + H2O (R02036, EC 4.2.1.12). Catalysed by phosphogluconate dehydratase: AB433_02920, AB433_14935.
Step 4: 2-Dehydro-3-deoxy-6-phospho-D-gluconate <=> D-Glyceraldehyde 3-phosphate + Pyruvate (R05605, EC 4.1.2.14). Catalysed by 2-dehydro-3-deoxyphosphogluconate aldolase / (4S)-4-hydroxy-2-oxoglutarate aldolase: AB433_02915.

## Assimilatory sulfate reduction, sulfate => H2S (module M00176, complete in this genome)
Step 1: Sulfate <=> Adenylyl sulfate. ATP + Sulfate <=> Diphosphate + Adenylyl sulfate (R00529, EC 2.7.7.4). Catalysed by bifunctional enzyme CysN/CysC: AB433_04000; sulfate adenylyltransferase subunit 2: AB433_03995.
Step 2: Adenylyl sulfate <=> 3'-Phosphoadenylyl sulfate. ATP + Adenylyl sulfate <=> ADP + 3'-Phosphoadenylyl sulfate (R00509, EC 2.7.1.25). Catalysed by bifunctional enzyme CysN/CysC: AB433_04000.
Step 3: 3'-Phosphoadenylyl sulfate <=> Sulfite. Thioredoxin + 3'-Phosphoadenylyl sulfate <=> Thioredoxin disulfide + Sulfite + Adenosine 3',5'-bisphosphate (R02021, EC 1.8.4.8). Catalysed by phosphoadenosine phosphosulfate reductase: AB433_13115.
Step 4: Sulfite <=> Hydrogen sulfide. Hydrogen sulfide + 3 NADP+ + 3 H2O <=> Sulfite + 3 NADPH + 3 H+ (R00858, EC 1.8.1.2). Catalysed by sulfite reductase (NADPH) flavoprotein alpha-component: AB433_02645, AB433_04410; sulfite reductase (NADPH) hemoprotein beta-component: AB433_02650, AB433_13105.

## Glycine cleavage system (module M00621, complete in this genome)
Step 1: Glycine + Lipoylprotein <=> [Protein]-S8-aminomethyldihydrolipoyllysine + CO2 (R03425, EC 1.4.4.2). Catalysed by glycine cleavage system P protein (glycine dehydrogenase) subunit 1: AB433_09595; glycine cleavage system P protein (glycine dehydrogenase) subunit 2: AB433_09590.
Step 2: [Protein]-S8-aminomethyldihydrolipoyllysine + Tetrahydrofolate <=> Dihydrolipoylprotein + 5,10-Methylenetetrahydrofolate + Ammonia (R04125, EC 2.1.2.10). Catalysed by glycine cleavage system T protein (aminomethyltransferase): AB433_09610.
Step 3: Dihydrolipoylprotein <=> Lipoylprotein. Dihydrolipoylprotein + NAD+ <=> Lipoylprotein + NADH + H+ (R03815, EC 1.8.1.4). Catalysed by dihydrolipoyl dehydrogenase: AB433_05905, AB433_08620.
Step 4: From the substrate of step 2: Glycine + Tetrahydrofolate <=> Ammonia + 5,10-Methylenetetrahydrofolate. Glycine + Tetrahydrofolate + NAD+ <=> 5,10-Methylenetetrahydrofolate + Ammonia + CO2 + NADH + H+ (R01221, EC 1.4.1.27). Catalysed by glycine cleavage system P protein (glycine dehydrogenase) subunit 1: AB433_09595; glycine cleavage system P protein (glycine dehydrogenase) subunit 2: AB433_09590; dihydrolipoyl dehydrogenase: AB433_05905, AB433_08620; glycine cleavage system T protein (aminomethyltransferase): AB433_09610; glycine cleavage system H protein: AB433_09605.

## Leucine biosynthesis, 2-oxoisovalerate => 2-oxoisocaproate (module M00432, complete in this genome)
Step 1: 3-Methyl-2-oxobutanoic acid + Acetyl-CoA <=> alpha-Isopropylmalate. alpha-Isopropylmalate + CoA <=> Acetyl-CoA + 3-Methyl-2-oxobutanoic acid + H2O (R01213, EC 2.3.3.13). Catalysed by 2-isopropylmalate synthase: AB433_06815.
Step 2: alpha-Isopropylmalate => (2R,3S)-3-Isopropylmalate. alpha-Isopropylmalate <=> 2-Isopropylmaleate + H2O (R03968, EC 4.2.1.33). Catalysed by 3-isopropylmalate/(R)-2-methylmalate dehydratase large subunit: AB433_00870; 3-isopropylmalate/(R)-2-methylmalate dehydratase small subunit: AB433_00885, AB433_04625. Then: (2R,3S)-3-Isopropylmalate <=> 2-Isopropylmaleate + H2O (R04001, EC 4.2.1.33). Catalysed by 3-isopropylmalate/(R)-2-methylmalate dehydratase large subunit: AB433_00870; 3-isopropylmalate/(R)-2-methylmalate dehydratase small subunit: AB433_00885, AB433_04625.
Step 3: (2R,3S)-3-Isopropylmalate <=> 4-Methyl-2-oxopentanoate. (2R,3S)-3-Isopropylmalate + NAD+ <=> (2S)-2-Isopropyl-3-oxosuccinate + NADH + H+ (R04426, EC 1.1.1.85). Catalysed by 3-isopropylmalate dehydrogenase: AB433_05600. Then: 4-Methyl-2-oxopentanoate + CO2 <=> (2S)-2-Isopropyl-3-oxosuccinate (R01652). Non-enzymatic.

## Fatty acid biosynthesis, initiation (module M00082, complete in this genome)
Step 1: Acetyl-CoA <=> Malonyl-CoA. ATP + Acetyl-CoA + HCO3- <=> ADP + Orthophosphate + Malonyl-CoA (R00742, EC 6.4.1.2). Catalysed by acetyl-CoA carboxylase, biotin carboxylase subunit: AB433_10015; acetyl-CoA carboxylase carboxyl transferase subunit alpha: AB433_11195; acetyl-CoA carboxylase carboxyl transferase subunit beta: AB433_06210; acetyl-CoA carboxylase biotin carboxyl carrier protein: AB433_10010.
Step 2: Malonyl-CoA <=> Malonyl-[acyl-carrier protein]. Malonyl-CoA + Acyl-carrier protein <=> CoA + Malonyl-[acyl-carrier protein] (R01626, EC 2.3.1.39). Catalysed by [acyl-carrier-protein] S-malonyltransferase: AB433_11870.
Step 3: From the substrate of step 1: Acetyl-CoA <=> Acetyl-[acyl-carrier protein]. Reaction R01624.
Step 4: Acetyl-[acyl-carrier protein] + Malonyl-[acyl-carrier protein] <=> Acetoacetyl-[acp]. Reaction R04355 (AB433_11130), as in step 1 of module M00083.
  Alternative to steps 3-4: Acetyl-CoA + Malonyl-[acyl-carrier protein] <=> Acetoacetyl-[acp]. Acetyl-CoA + Malonyl-[acyl-carrier protein] <=> Acetoacetyl-[acp] + CoA + CO2 (R10707, EC 2.3.1.180). Catalysed by 3-oxoacyl-[acyl-carrier-protein] synthase III: AB433_09280.

## dTDP-L-Rha biosynthesis, Glc-1P => dTDP-L-Rha (module M00793, complete in this genome)
Step 1: D-Glucose 1-phosphate <=> dTDP-glucose. dTTP + D-Glucose 1-phosphate <=> Diphosphate + dTDP-glucose (R02328, EC 2.7.7.24). Catalysed by glucose-1-phosphate thymidylyltransferase: AB433_09515.
Step 2: dTDP-glucose <=> dTDP-4-oxo-6-deoxy-D-glucose. dTDP-glucose <=> dTDP-4-oxo-6-deoxy-D-glucose + H2O (R06513, EC 4.2.1.46). Catalysed by dTDP-glucose 4,6-dehydratase: AB433_09500.
Step 3: dTDP-4-oxo-6-deoxy-D-glucose <=> dTDP-4-dehydro-beta-L-rhamnose (R06514, EC 5.1.3.13). Catalysed by dTDP-4-dehydrorhamnose 3,5-epimerase: AB433_09510.
Step 4: dTDP-4-dehydro-beta-L-rhamnose <=> dTDP-L-rhamnose. dTDP-L-rhamnose + NADP+ <=> dTDP-4-dehydro-beta-L-rhamnose + NADPH + H+ (R02777, EC 1.1.1.133). Catalysed by dTDP-4-dehydrorhamnose reductase: AB433_09505.

## Lipoic acid biosynthesis, plants and bacteria, octanoyl-ACP => dihydrolipoyl-E2/H (module M00881, complete in this genome)
Step 1: Octanoyl-[acp] <=> [Lipoyl-carrier protein E2]-N6-octanoyl-L-lysine. Octanoyl-[acp] + Lipoyl-carrier protein E2 <=> [Lipoyl-carrier protein E2]-N6-octanoyl-L-lysine + Acyl-carrier protein (R12427, EC 2.3.1.181). Catalysed by lipoyl(octanoyl) transferase: AB433_01955.
Step 2: [Lipoyl-carrier protein E2]-N6-octanoyl-L-lysine <=> Enzyme N6-(dihydrolipoyl)lysine. [Lipoyl-carrier protein E2]-N6-octanoyl-L-lysine + [Fe-S] cluster scaffold protein carrying a [4Fe-4S]2+ cluster + 2 S-Adenosyl-L-methionine + 2 Reduced [2Fe-2S] ferredoxin + 8 H+ <=> Enzyme N6-(dihydrolipoyl)lysine + [Fe-S] cluster scaffold protein + 2 Hydrogen sulfide + 4 Fe2+ + 2 L-Methionine + 2 5'-Deoxyadenosine + 2 Oxidized [2Fe-2S] ferredoxin (R12423, EC 2.8.1.8). Catalysed by lipoyl synthase: AB433_08860.
Step 3: From the substrate of step 1: Octanoyl-[acp] <=> [Glycine cleavage system H]-N6-octanoyl-L-lysine. Octanoyl-[acp] + Glycine cleavage system H <=> [Glycine cleavage system H]-N6-octanoyl-L-lysine + Acyl-carrier protein (R12428, EC 2.3.1.181). Catalysed by lipoyl(octanoyl) transferase: AB433_01955.
Step 4: [Glycine cleavage system H]-N6-octanoyl-L-lysine <=> Dihydrolipoylprotein. [Glycine cleavage system H]-N6-octanoyl-L-lysine + [Fe-S] cluster scaffold protein carrying a [4Fe-4S]2+ cluster + 2 S-Adenosyl-L-methionine + 2 Reduced [2Fe-2S] ferredoxin + 8 H+ <=> Dihydrolipoylprotein + [Fe-S] cluster scaffold protein + 2 Hydrogen sulfide + 4 Fe2+ + 2 L-Methionine + 2 5'-Deoxyadenosine + 2 Oxidized [2Fe-2S] ferredoxin (R12424, EC 2.8.1.8). Catalysed by lipoyl synthase: AB433_08860.

## Zeaxanthin biosynthesis, lycopene => beta-carotene => zeaxanthin (module M01045, complete in this genome)
Step 1: Lycopene <=> gamma-Carotene (R05341, EC 5.5.1.19). Catalysed by lycopene beta-cyclase: AB433_09230.
Step 2: gamma-Carotene <=> beta-Carotene (R03824, EC 5.5.1.19). Catalysed by lycopene beta-cyclase: AB433_09230.
Step 3: beta-Carotene => beta-Cryptoxanthin. beta-Carotene + 2 Reduced ferredoxin + H+ + Oxygen <=> beta-Cryptoxanthin + 2 Oxidized ferredoxin + H2O (R07558, EC 1.14.15.24). Catalysed by beta-carotene 3-hydroxylase: AB433_00865.
Step 4: beta-Cryptoxanthin => Zeaxanthin. beta-Cryptoxanthin + 2 Reduced ferredoxin + H+ + Oxygen <=> Zeaxanthin + 2 Oxidized ferredoxin + H2O (R07559, EC 1.14.15.24). Catalysed by beta-carotene 3-hydroxylase: AB433_00865.

## Serine biosynthesis, glycerate-3P => serine (module M00020, complete in this genome)
Step 1: 3-Phospho-D-glycerate <=> 3-Phosphonooxypyruvate. 3-Phospho-D-glycerate + NAD+ <=> 3-Phosphonooxypyruvate + NADH + H+ (R01513, EC 1.1.1.95). Catalysed by D-3-phosphoglycerate dehydrogenase / 2-oxoglutarate reductase: AB433_04145.
Step 2: 3-Phosphonooxypyruvate <=> O-Phospho-L-serine. O-Phospho-L-serine + 2-Oxoglutarate <=> 3-Phosphonooxypyruvate + L-Glutamate (R04173, EC 2.6.1.52). Catalysed by phosphoserine aminotransferase: AB433_04140.
Step 3: O-Phospho-L-serine <=> L-Serine. O-Phospho-L-serine + H2O <=> L-Serine + Orthophosphate (R00582, EC 3.1.3.3). Catalysed by phosphoserine phosphatase: AB433_06850.

## Phenylalanine biosynthesis, chorismate => phenylpyruvate => phenylalanine (module M00024, complete in this genome)
Step 1: Chorismate <=> Prephenate (R01715, EC 5.4.99.5). Catalysed by chorismate mutase: AB433_12720.
Step 2: Prephenate <=> Phenylpyruvate. Prephenate <=> Phenylpyruvate + H2O + CO2 (R01373, EC 4.2.1.51). Catalysed by prephenate dehydratase: AB433_16620.
Step 3: Phenylpyruvate <=> L-Phenylalanine. L-Phenylalanine + 2-Oxoglutarate <=> Phenylpyruvate + L-Glutamate (R00694, EC 2.6.1.1, 2.6.1.57, 2.6.1.9). Catalysed by aspartate aminotransferase: AB433_16760; histidinol-phosphate aminotransferase: AB433_14505; aromatic-amino-acid transaminase: AB433_00500.

## Tyrosine biosynthesis, chorismate => arogenate => tyrosine (module M00040, complete in this genome)
Step 1: Chorismate <=> Prephenate. Reaction R01715 (AB433_12720), as in step 1 of module M00024.
Step 2: Prephenate <=> L-Arogenate. Oxaloacetate + L-Arogenate <=> L-Aspartate + Prephenate (R01731, EC 2.6.1.57). Catalysed by aromatic-amino-acid transaminase: AB433_00500.
Step 3: L-Arogenate <=> L-Tyrosine. L-Arogenate + NAD+ <=> L-Tyrosine + CO2 + NADH + H+ (R00732, EC 1.3.1.43). Catalysed by cyclohexadieny/prephenate dehydrogenase: AB433_14500.

## Proline biosynthesis, glutamate => proline (module M00015, complete in this genome)
Step 1: L-Glutamate <=> L-Glutamyl 5-phosphate. ATP + L-Glutamate <=> ADP + L-Glutamyl 5-phosphate (R00239, EC 2.7.2.11). Catalysed by glutamate 5-kinase: AB433_13125.
Step 2: L-Glutamyl 5-phosphate <=> L-Glutamate 5-semialdehyde. L-Glutamate 5-semialdehyde + Orthophosphate + NADP+ <=> L-Glutamyl 5-phosphate + NADPH + H+ (R03313, EC 1.2.1.41). Catalysed by glutamate-5-semialdehyde dehydrogenase: proA (AB433_16300).
Step 3: L-Glutamate 5-semialdehyde <=> (S)-1-Pyrroline-5-carboxylate. L-Glutamate 5-semialdehyde <=> (S)-1-Pyrroline-5-carboxylate + H2O (R03314). Non-enzymatic.
Step 4: (S)-1-Pyrroline-5-carboxylate <=> L-Proline. L-Proline + NADP+ <=> (S)-1-Pyrroline-5-carboxylate + NADPH + H+ (R01251, EC 1.5.1.2). Catalysed by pyrroline-5-carboxylate reductase: AB433_13490.

## Propanoyl-CoA metabolism, propanoyl-CoA => succinyl-CoA (module M00741, complete in this genome)
Step 1: Propanoyl-CoA <=> (S)-Methylmalonyl-CoA. ATP + Propanoyl-CoA + HCO3- <=> ADP + Orthophosphate + (S)-Methylmalonyl-CoA (R01859, EC 6.4.1.3). Catalysed by propionyl-CoA carboxylase alpha subunit: AB433_11245; propionyl-CoA carboxylase beta subunit: AB433_11280.
Step 2: (S)-Methylmalonyl-CoA <=> (R)-Methylmalonyl-CoA. (R)-Methylmalonyl-CoA <=> (S)-Methylmalonyl-CoA (R02765, EC 5.1.99.1). Catalysed by methylmalonyl-CoA/ethylmalonyl-CoA epimerase: AB433_11270.
Step 3: (R)-Methylmalonyl-CoA <=> Succinyl-CoA (R00833, EC 5.4.99.2). Catalysed by methylmalonyl-CoA mutase: AB433_11260.

## UDP-Glc biosynthesis, Glc => UDP-Glc (module M00549, complete in this genome)
Step 1: alpha-D-Glucose <=> alpha-D-Glucose 6-phosphate. Reaction R01786 (AB433_05545), as in step 1 of module M00001.
Step 2: alpha-D-Glucose 6-phosphate <=> D-Glucose 1-phosphate. D-Glucose 1-phosphate <=> alpha-D-Glucose 6-phosphate (R00959, EC 5.4.2.2). Catalysed by phosphoglucomutase: AB433_14930.
Step 3: D-Glucose 1-phosphate <=> UDP-glucose. UTP + D-Glucose 1-phosphate <=> Diphosphate + UDP-glucose (R00289, EC 2.7.7.9). Catalysed by UTP--glucose-1-phosphate uridylyltransferase: AB433_00290.

## Pyruvate oxidation, pyruvate => acetyl-CoA (module M00307, complete in this genome)
Step 1: Pyruvate + Thiamin diphosphate => 2-(alpha-Hydroxyethyl)thiamine diphosphate. Pyruvate + Thiamin diphosphate <=> 2-(alpha-Hydroxyethyl)thiamine diphosphate + CO2 (R00014, EC 1.2.4.1, 2.2.1.6). Catalysed by pyruvate dehydrogenase E1 component subunit alpha: AB433_08370; pyruvate dehydrogenase E1 component subunit beta: AB433_08375; acetolactate synthase I/II/III large subunit: AB433_06840; acetolactate synthase I/III small subunit: AB433_06835.
Step 2: 2-(alpha-Hydroxyethyl)thiamine diphosphate + Enzyme N6-(lipoyl)lysine <=> [Dihydrolipoyllysine-residue acetyltransferase] S-acetyldihydrolipoyllysine + Thiamin diphosphate (R03270, EC 1.2.4.1). Catalysed by pyruvate dehydrogenase E1 component subunit alpha: AB433_08370; pyruvate dehydrogenase E1 component subunit beta: AB433_08375.
Step 3: [Dihydrolipoyllysine-residue acetyltransferase] S-acetyldihydrolipoyllysine => Acetyl-CoA + Enzyme N6-(dihydrolipoyl)lysine. Acetyl-CoA + Enzyme N6-(dihydrolipoyl)lysine <=> CoA + [Dihydrolipoyllysine-residue acetyltransferase] S-acetyldihydrolipoyllysine (R02569, EC 2.3.1.12). Catalysed by pyruvate dehydrogenase E2 component (dihydrolipoyllysine-residue acetyltransferase): AB433_08610.
  Alternative to steps 1-3: Pyruvate <=> Acetyl-CoA. Pyruvate + CoA + NAD+ <=> Acetyl-CoA + CO2 + NADH + H+ (R00209, EC 1.2.1.104). Catalysed by pyruvate dehydrogenase E1 component subunit alpha: AB433_08370; pyruvate dehydrogenase E1 component subunit beta: AB433_08375; dihydrolipoyl dehydrogenase: AB433_05905, AB433_08620; pyruvate dehydrogenase E2 component (dihydrolipoyllysine-residue acetyltransferase): AB433_08610. Alternatively: 2 Reduced ferredoxin + Acetyl-CoA + CO2 + 2 H+ <=> 2 Oxidized ferredoxin + Pyruvate + CoA (R01196, EC 1.2.7.11). Catalysed by 2-oxoglutarate/2-oxoacid ferredoxin oxidoreductase subunit alpha: AB433_11605; 2-oxoglutarate/2-oxoacid ferredoxin oxidoreductase subunit beta: AB433_11600.
Step 4: Enzyme N6-(dihydrolipoyl)lysine <=> Enzyme N6-(lipoyl)lysine. Reaction R07618 (AB433_05905, AB433_08620), as in step 6 of module M00009.

## Phosphatidylethanolamine (PE) biosynthesis, PA => PS => PE (module M00093, complete in this genome)
Step 1: Phosphatidate <=> CDP-diacylglycerol. CTP + Phosphatidate <=> Diphosphate + CDP-diacylglycerol (R01799, EC 2.7.7.41). Catalysed by phosphatidate cytidylyltransferase: AB433_12510.
Step 2: CDP-diacylglycerol <=> Phosphatidylserine. CDP-diacylglycerol + L-Serine <=> CMP + Phosphatidylserine (R01800, EC 2.7.8.8). Catalysed by CDP-diacylglycerol---serine O-phosphatidyltransferase: AB433_12555.
Step 3: Phosphatidylserine <=> Phosphatidylethanolamine. Phosphatidylserine <=> Phosphatidylethanolamine + CO2 (R02055, EC 4.1.1.65). Catalysed by phosphatidylserine decarboxylase: AB433_12560, AB433_15150.

## Arginine biosynthesis, ornithine => arginine (module M00844, complete in this genome)
Step 1: Carbamoyl phosphate + L-Ornithine <=> L-Citrulline. Carbamoyl phosphate + L-Ornithine <=> Orthophosphate + L-Citrulline (R01398, EC 2.1.3.3). Catalysed by ornithine carbamoyltransferase: AB433_03640.
Step 2: L-Citrulline + L-Aspartate <=> N-(L-Arginino)succinate. ATP + L-Citrulline + L-Aspartate <=> AMP + Diphosphate + N-(L-Arginino)succinate (R01954, EC 6.3.4.5). Catalysed by argininosuccinate synthase: AB433_06015.
Step 3: N-(L-Arginino)succinate <=> L-Arginine + Fumarate. N-(L-Arginino)succinate <=> Fumarate + L-Arginine (R01086, EC 4.3.2.1). Catalysed by argininosuccinate lyase: AB433_12280.

## GDP-Man biosynthesis, Fru-6P => GDP-Man (module M01000, complete in this genome)
Step 1: D-Fructose 6-phosphate <=> D-Mannose 6-phosphate. D-Mannose 6-phosphate <=> D-Fructose 6-phosphate (R00772, EC 5.3.1.8). Catalysed by mannose-6-phosphate isomerase: AB433_05400.
Step 2: D-Mannose 6-phosphate <=> D-Mannose 1-phosphate (R01818, EC 5.4.2.8). Catalysed by phosphomannomutase: AB433_14230.
Step 3: D-Mannose 1-phosphate <=> GDP-mannose. GTP + D-Mannose 1-phosphate <=> Diphosphate + GDP-mannose (R00885, EC 2.7.7.13). Catalysed by mannose-1-phosphate guanylyltransferase: AB433_05395.

## Cysteine biosynthesis, serine => cysteine (module M00021, complete in this genome)
Step 1: L-Serine <=> O-Acetyl-L-serine. L-Serine + Acetyl-CoA <=> O-Acetyl-L-serine + CoA (R00586, EC 2.3.1.30). Catalysed by serine O-acetyltransferase: AB433_03115, AB433_03340.
Step 2: O-Acetyl-L-serine + Hydrogen sulfide <=> L-Cysteine. O-Acetyl-L-serine + Hydrogen sulfide <=> L-Cysteine + Acetate (R00897, EC 2.5.1.47). Catalysed by cysteine synthase: AB433_08875, AB433_13595.

## Glutathione biosynthesis, glutamate => glutathione (module M00118, complete in this genome)
Step 1: L-Glutamate <=> gamma-L-Glutamyl-L-cysteine. ATP + L-Glutamate + L-Cysteine <=> ADP + Orthophosphate + gamma-L-Glutamyl-L-cysteine (R00894, EC 6.3.2.2). Catalysed by glutamate---cysteine ligase: AB433_12075.
Step 2: gamma-L-Glutamyl-L-cysteine <=> Glutathione. ATP + gamma-L-Glutamyl-L-cysteine + Glycine <=> ADP + Orthophosphate + Glutathione (R00497, EC 6.3.2.3). Catalysed by glutathione synthase: AB433_08485.

## Assimilatory nitrate reduction, nitrate => ammonia (module M00531, complete in this genome)
Step 1: Nitrate <=> Nitrite. Reaction R00791 or R00794 or R00796 or R00798.
Step 2: Nitrite <=> Ammonia. Ammonia + 3 NAD+ + 2 H2O <=> Nitrite + 3 NADH + 3 H+ (R00787, EC 1.7.1.4). Catalysed by nitrite reductase [NAD(P)H] small subunit: AB433_01155; nitrite reductase [NAD(P)H] large subunit: AB433_01160. Alternatively: Ammonia + 3 NADP+ + 2 H2O <=> Nitrite + 3 NADPH + 3 H+ (R00789, EC 1.7.1.4). Catalysed by nitrite reductase [NAD(P)H] small subunit: AB433_01155; nitrite reductase [NAD(P)H] large subunit: AB433_01160.

## CAM (Crassulacean acid metabolism), light (module M00169, complete in this genome)
Step 1: (S)-Malate <=> Pyruvate + CO2. (S)-Malate + NADP+ <=> Pyruvate + CO2 + NADPH + H+ (R00216, EC 1.1.1.40). Catalysed by malate dehydrogenase (oxaloacetate-decarboxylating)(NADP+): AB433_01870.
Step 2: Pyruvate <=> Phosphoenolpyruvate. ATP + Pyruvate + Orthophosphate <=> AMP + Phosphoenolpyruvate + Diphosphate (R00206, EC 2.7.9.1). Catalysed by pyruvate, orthophosphate dikinase: AB433_08905.

## Proline degradation, proline => glutamate (module M00970, complete in this genome)
Step 1: L-Proline <=> (S)-1-Pyrroline-5-carboxylate. L-Proline + Quinone <=> (S)-1-Pyrroline-5-carboxylate + Hydroquinone (R01253, EC 1.5.5.2). Catalysed by RHH-type transcriptional regulator, proline utilization regulon repressor / proline dehydrogenase / delta 1-pyrroline-5-carboxylate dehydrogenase: putA (AB433_05095).
Step 2: (S)-1-Pyrroline-5-carboxylate <=> L-Glutamate 5-semialdehyde. L-Glutamate 5-semialdehyde <=> (S)-1-Pyrroline-5-carboxylate + H2O (R03314). Non-enzymatic.
Step 3: L-Glutamate 5-semialdehyde <=> L-Glutamate. L-Glutamate 5-semialdehyde + NADP+ + H2O <=> L-Glutamate + NADPH + H+ (R13148, EC 1.2.1.88). Catalysed by RHH-type transcriptional regulator, proline utilization regulon repressor / proline dehydrogenase / delta 1-pyrroline-5-carboxylate dehydrogenase: putA.

## GDP-L-Fuc biosynthesis, GDP-Man => GDP-L-Fuc (module M01016, complete in this genome)
Step 1: GDP-mannose <=> GDP-4-dehydro-6-deoxy-D-mannose. GDP-mannose <=> GDP-4-dehydro-6-deoxy-D-mannose + H2O (R00888, EC 4.2.1.47). Catalysed by GDPmannose 4,6-dehydratase: AB433_15075.
Step 2: GDP-4-dehydro-6-deoxy-D-mannose <=> GDP-L-fucose. GDP-L-fucose + NADP+ <=> GDP-4-dehydro-6-deoxy-D-mannose + NADPH + H+ (R05692, EC 1.1.1.271). Catalysed by GDP-L-fucose synthase: AB433_15070, AB433_17000.

## UDP-GlcA/GalA biosynthesis, UDP-Glc => UDP-GlcA => UDP-GalA (module M00999, complete in this genome)
Step 1: UDP-glucose <=> UDP-glucuronate. UDP-glucose + H2O + 2 NAD+ <=> UDP-glucuronate + 2 NADH + 2 H+ (R00286, EC 1.1.1.22). Catalysed by UDPglucose 6-dehydrogenase: AB433_14005.
Step 2: UDP-glucuronate <=> UDP-D-galacturonate (R01385, EC 5.1.3.6). Catalysed by UDP-glucuronate 4-epimerase: AB433_16255.

## Reductive pentose phosphate cycle (Calvin cycle) (module M00165, partly present)
Step 1: CO2 + D-Ribulose 1,5-bisphosphate <=> 3-Phospho-D-glycerate. Reaction R00024.
Step 2: 3-Phospho-D-glycerate <=> 3-Phospho-D-glyceroyl phosphate. Reaction R01512 (pgk), as in step 7 of module M00001.
Step 3: 3-Phospho-D-glyceroyl phosphate <=> D-Glyceraldehyde 3-phosphate. Reaction R01061 (gapA, AB433_14790), as in step 6 of module M00001. Alternatively: Reaction R01063 (AB433_14790), as in step 6 of module M00001.
Step 4: D-Glyceraldehyde 3-phosphate <=> Glycerone phosphate. Reaction R01015 (AB433_08235), as in step 5 of module M00001.
Step 5: D-Glyceraldehyde 3-phosphate + Glycerone phosphate <=> D-Fructose 1,6-bisphosphate. Reaction R01068 (AB433_07865, AB433_14945), as in step 4 of module M00001.
Step 6: D-Fructose 1,6-bisphosphate <=> D-Fructose 6-phosphate. Reaction R00762 (glpX), as in step 8 of module M00003.
Step 7: D-Fructose 6-phosphate + D-Glyceraldehyde 3-phosphate <=> D-Erythrose 4-phosphate + D-Xylulose 5-phosphate. Reaction R01067 (AB433_07845), as in step 1 of module M00007.
Step 8: D-Erythrose 4-phosphate + Glycerone phosphate <=> Sedoheptulose 1,7-bisphosphate. Sedoheptulose 1,7-bisphosphate <=> Glycerone phosphate + D-Erythrose 4-phosphate (R01829, EC 4.1.2.13). Catalysed by fructose-bisphosphate aldolase, class I: AB433_07865, AB433_14945.
Step 9: From the product of step 7: D-Erythrose 4-phosphate + D-Fructose 6-phosphate <=> Sedoheptulose 7-phosphate + D-Glyceraldehyde 3-phosphate. Reaction R08575 (AB433_09385), as in step 2 of module M00007.
Step 10: From the product of step 8: Sedoheptulose 1,7-bisphosphate <=> Sedoheptulose 7-phosphate. Sedoheptulose 1,7-bisphosphate + H2O <=> Sedoheptulose 7-phosphate + Orthophosphate (R01845, EC 3.1.3.11, 3.1.3.37). Catalysed by fructose-1,6-bisphosphatase II / sedoheptulose-1,7-bisphosphatase: glpX.
Step 11: Sedoheptulose 7-phosphate + D-Glyceraldehyde 3-phosphate <=> D-Ribose 5-phosphate + D-Xylulose 5-phosphate. Reaction R01641 (AB433_07845), as in step 3 of module M00007.
Step 12: D-Ribose 5-phosphate <=> D-Ribulose 5-phosphate. Reaction R01056 (AB433_06950), as in step 5 of module M00007.
Step 13: From the product of step 11: D-Xylulose 5-phosphate <=> D-Ribulose 5-phosphate. Reaction R01529 (AB433_01545), as in step 4 of module M00007.
Step 14: D-Ribulose 5-phosphate <=> D-Ribulose 1,5-bisphosphate. Reaction R01523.

## Reductive citrate cycle (Arnon-Buchanan cycle) (module M00173, partly present)
Step 1: Acetyl-CoA <=> Pyruvate. Reaction R01196 (AB433_11605, AB433_11600), as in the alternative to steps 1-3 of module M00307.
Step 2: Pyruvate <=> Phosphoenolpyruvate. ATP + Pyruvate + H2O <=> AMP + Phosphoenolpyruvate + Orthophosphate (R00199, EC 2.7.9.2). Catalysed by pyruvate, water dikinase: AB433_14845. Alternatively: Reaction R00206 (AB433_08905), as in step 2 of module M00169.
Step 3: Phosphoenolpyruvate <=> Oxaloacetate. Orthophosphate + Oxaloacetate <=> H2O + Phosphoenolpyruvate + CO2 (R00345, EC 4.1.1.31). Catalysed by phosphoenolpyruvate carboxylase: AB433_02910.
Step 4: Oxaloacetate <=> (S)-Malate. Reaction R00342 (AB433_05925), as in step 10 of module M00009.
Step 5: (S)-Malate <=> Fumarate. Reaction R01082 (AB433_16580, AB433_09100), as in step 9 of module M00009.
Step 6: Fumarate <=> Succinate. Reaction R02164 (AB433_11690, AB433_07935, AB433_11700, AB433_11695), as in step 8 of module M00009.
Step 7: Succinate <=> Succinyl-CoA. Reaction R00405 (AB433_05920, sucC), as in step 7 of module M00009.
Step 8: Succinyl-CoA <=> 2-Oxoglutarate. Reaction R01197 (AB433_11605, AB433_11600), as in the alternative to steps 4-5 of module M00009.
Step 9: 2-Oxoglutarate <=> Isocitrate. Reaction R00267 (AB433_06125), as in step 3 of module M00009.
Step 10: Isocitrate <=> cis-Aconitate. Reaction R01900 (AB433_16670), as in step 2 of module M00009.
Step 11: cis-Aconitate <=> Citrate. Reaction R01325 (AB433_16670), as in step 2 of module M00009.
Step 12: Citrate <=> (3S)-Citryl-CoA. Reaction R01322.
Step 13: (3S)-Citryl-CoA <=> Oxaloacetate + Acetyl-CoA. Reaction R00354.

## Tetrahydrofolate biosynthesis, GTP => THF (module M00126, partly present)
Step 1: GTP <=> Formamidopyrimidine nucleoside triphosphate. GTP + H2O <=> Formamidopyrimidine nucleoside triphosphate (R00428, EC 3.5.4.16). Catalysed by GTP cyclohydrolase IA: AB433_03230.
Step 2: Formamidopyrimidine nucleoside triphosphate <=> 2,5-Diaminopyrimidine nucleoside triphosphate. Formamidopyrimidine nucleoside triphosphate + H2O <=> 2,5-Diaminopyrimidine nucleoside triphosphate + Formate (R05046, EC 3.5.4.16). Catalysed by GTP cyclohydrolase IA: AB433_03230.
Step 3: 2,5-Diaminopyrimidine nucleoside triphosphate <=> 2,5-Diamino-6-(5'-triphosphoryl-3',4'-trihydroxy-2'-oxopentyl)-amino-4-oxopyrimidine (R05048, EC 3.5.4.16). Catalysed by GTP cyclohydrolase IA: AB433_03230.
Step 4: 2,5-Diamino-6-(5'-triphosphoryl-3',4'-trihydroxy-2'-oxopentyl)-amino-4-oxopyrimidine <=> 7,8-Dihydroneopterin 3'-triphosphate. 7,8-Dihydroneopterin 3'-triphosphate + H2O <=> 2,5-Diamino-6-(5'-triphosphoryl-3',4'-trihydroxy-2'-oxopentyl)-amino-4-oxopyrimidine (R04639, EC 3.5.4.16). Catalysed by GTP cyclohydrolase IA: AB433_03230.
Step 5: 7,8-Dihydroneopterin 3'-triphosphate <=> Dihydroneopterin phosphate. Reaction R04638.
Step 6: Dihydroneopterin phosphate <=> 7,8-Dihydroneopterin. Reaction R04621.
Step 7: 7,8-Dihydroneopterin <=> 6-(Hydroxymethyl)-7,8-dihydropterin. 7,8-Dihydroneopterin <=> Glycolaldehyde + 6-(Hydroxymethyl)-7,8-dihydropterin (R03504, EC 4.1.2.25). Catalysed by 7,8-dihydroneopterin aldolase/epimerase/oxygenase: AB433_12175.
Step 8: 6-(Hydroxymethyl)-7,8-dihydropterin <=> 6-Hydroxymethyl-7,8-dihydropterin diphosphate. ATP + 6-(Hydroxymethyl)-7,8-dihydropterin <=> AMP + 6-Hydroxymethyl-7,8-dihydropterin diphosphate (R03503, EC 2.7.6.3). Catalysed by 2-amino-4-hydroxy-6-hydroxymethyldihydropteridine diphosphokinase: AB433_03855.
Step 9: From the product of step 7: 6-(Hydroxymethyl)-7,8-dihydropterin <=> Dihydropteroate. 6-(Hydroxymethyl)-7,8-dihydropterin + 4-Aminobenzoate <=> Dihydropteroate + H2O (R03066, EC 2.5.1.15). Catalysed by dihydropteroate synthase: AB433_09670.
Step 10: From the product of step 8: 6-Hydroxymethyl-7,8-dihydropterin diphosphate <=> Dihydropteroate. 6-Hydroxymethyl-7,8-dihydropterin diphosphate + 4-Aminobenzoate <=> Diphosphate + Dihydropteroate (R03067, EC 2.5.1.15). Catalysed by dihydropteroate synthase: AB433_09670.
Step 11: Dihydropteroate <=> Dihydrofolate. ATP + Dihydropteroate + L-Glutamate <=> ADP + Orthophosphate + Dihydrofolate (R02237, EC 6.3.2.12, 6.3.2.17). Catalysed by dihydrofolate synthase / folylpolyglutamate synthase: AB433_06205.
Step 12: Dihydrofolate <=> Tetrahydrofolate. Tetrahydrofolate + NAD+ <=> Dihydrofolate + NADH + H+ (R00936, EC 1.5.1.3). Catalysed by dihydrofolate reductase: AB433_01445. Alternatively: Tetrahydrofolate + NADP+ <=> Dihydrofolate + NADPH + H+ (R00939, EC 1.5.1.3). Catalysed by dihydrofolate reductase: AB433_01445.

## Pentose phosphate pathway (Pentose phosphate cycle) (module M00004, partly present)
Step 1: beta-D-Glucose 6-phosphate <=> D-Glucono-1,5-lactone 6-phosphate. Reaction R02736 (AB433_02925), as in step 1 of module M00008. Alternatively: beta-D-Glucose 6-phosphate + NAD+ <=> D-Glucono-1,5-lactone 6-phosphate + NADH + H+ (R10907, EC 1.1.1.363). Catalysed by glucose-6-phosphate 1-dehydrogenase: AB433_02925.
Step 2: D-Glucono-1,5-lactone 6-phosphate <=> 6-Phospho-D-gluconate. Reaction R02035 (AB433_05240), as in step 2 of module M00008.
Step 3: 6-Phospho-D-gluconate <=> D-Ribulose 5-phosphate. Reaction R01528 or R10221.
Step 4: D-Ribulose 5-phosphate <=> D-Xylulose 5-phosphate. Reaction R01529 (AB433_01545), as in step 4 of module M00007.
Step 5: From the product of step 3: D-Ribulose 5-phosphate <=> D-Ribose 5-phosphate. Reaction R01056 (AB433_06950), as in step 5 of module M00007.
Step 6: D-Ribose 5-phosphate + D-Xylulose 5-phosphate <=> Sedoheptulose 7-phosphate + D-Glyceraldehyde 3-phosphate. Reaction R01641 (AB433_07845), as in step 3 of module M00007.
Step 7: Sedoheptulose 7-phosphate + D-Glyceraldehyde 3-phosphate <=> D-Erythrose 4-phosphate + D-Fructose 6-phosphate. Reaction R08575 (AB433_09385), as in step 2 of module M00007.
Step 8: D-Erythrose 4-phosphate + D-Xylulose 5-phosphate <=> D-Fructose 6-phosphate + D-Glyceraldehyde 3-phosphate. Reaction R01067 (AB433_07845), as in step 1 of module M00007.
Step 9: D-Fructose 6-phosphate <=> alpha-D-Glucose 6-phosphate. Reaction R13199 (AB433_11350), as in step 2 of module M00001.
Step 10: alpha-D-Glucose 6-phosphate <=> beta-D-Glucose 6-phosphate (R02739, EC 5.3.1.9). Catalysed by glucose-6-phosphate isomerase: AB433_11350.

## Riboflavin biosynthesis, plants and bacteria, GTP => riboflavin/FMN/FAD (module M00125, partly present)
Step 1: GTP <=> 2,5-Diamino-6-(5-phospho-D-ribosylamino)pyrimidin-4(3H)-one. GTP + 4 H2O <=> Formate + 2,5-Diamino-6-(5-phospho-D-ribosylamino)pyrimidin-4(3H)-one + 2 Orthophosphate (R00425, EC 3.5.4.25). Catalysed by GTP cyclohydrolase II: AB433_16885; 3,4-dihydroxy 2-butanone 4-phosphate synthase / GTP cyclohydrolase II: AB433_04865, AB433_07035.
